One subsystem of AGORA2 Escherichia coli KTE57, a genome-scale metabolic model of Escherichia coli KTE57, version 2.01: 38 reactions and 68 genes.

1. 6-phospho-beta-glucosidase, EC 3.2.1.86
   H2O + Salicin 6-phosphate => 2-(Hydroxymethyl)phenol + D-Glucose 6-phosphate  (cytosol)
   Genes: WP_001539434.1 or WP_001339296.1 or A1SM_RS17730 or A1SM_RS01795 or WP_000078752.1
   MetaNetX MNXR68225

2. alpha-D-Glucose 6-phosphate ketol-isomerase, EC 5.3.1.9
   D-Glucose 6-phosphate <=> beta-D-glucose 6-phosphate  (cytosol)
   Genes: A1SM_RS23670 or WP_000789981.1
   MetaNetX MNXR69084

3. beta-D-Glucose 6-phosphate ketol-isomerase, EC 5.3.1.9
   beta-D-glucose 6-phosphate <=> D-Fructose 6-phosphate  (cytosol)
   Genes: WP_000789981.1 or A1SM_RS23670
   MetaNetX MNXR82946

4. Phosphofructokinase, EC 2.7.1.11
   ATP + D-Fructose 6-phosphate => ADP + D-Fructose 1,6-bisphosphate + H+  (cytosol)
   Genes: 1182664.3.3213_23.peg or 1182664.3.4918_22.peg
   MetaNetX MNXR102507

5. Fructose-Bisphosphate Aldolase, EC 4.1.2.13
   D-Fructose 1,6-bisphosphate <=> Dihydroxyacetone phosphate + Glyceraldehyde 3-phosphate  (cytosol)
   Genes: 1182664.3.1262_5.peg or 1182664.3.3717_4.peg
   Rhea 14732; KEGG R01068; MetaNetX MNXR99459

6. Triose-Phosphate Isomerase, EC 5.3.1.1
   Dihydroxyacetone phosphate <=> Glyceraldehyde 3-phosphate  (cytosol)
   Genes: 1182664.3.4921_45.peg
   KEGG R01015; MetaNetX MNXR104918

7. Glyceraldehyde-3-Phosphate Dehydrogenase, EC 1.2.1.12, 1.2.1.59
   Glyceraldehyde 3-phosphate + NAD+ + phosphate <=> 3-Phospho-D-glyceroyl phosphate + H+ + NADH  (cytosol)
   Genes: 1182664.3.2896_11.peg
   Rhea 10303; KEGG R01061; MetaNetX MNXR100040

8. Acylphosphatase, EC 3.6.1.7
   3-Phospho-D-glyceroyl phosphate + H2O => 3-Phospho-D-glycerate + H+ + phosphate  (cytosol)
   Genes: A1SM_RS12685
   KEGG R01515; MetaNetX MNXR95410

9. Phosphoglycerate Kinase, EC 2.7.2.3
   3-Phospho-D-glycerate + ATP <=> 3-Phospho-D-glyceroyl phosphate + ADP  (cytosol)
   Genes: 1182664.3.1261_30.peg
   Rhea 14804; KEGG R01512; MetaNetX MNXR102538

10. Diphosphoglyceromutase, EC 5.4.2.4
   3-Phospho-D-glyceroyl phosphate <=> 2,3-bisphosphonato-D-glycerate(5-) + H+  (cytosol)
   Genes: A1SM_RS06605 or A1SM_RS06525
   MetaNetX MNXR97765

11. Phosphoglycerate Mutase, EC 5.4.2.1, 5.4.2.11, 5.4.2.12
   D-Glycerate 2-phosphate <=> 3-Phospho-D-glycerate  (cytosol)
   Genes: 1182664.3.2135_33.peg or 1182664.3.404_33.peg
   Rhea 15904; KEGG R01518; MetaNetX MNXR102547

12. Fructose-Bisphosphatase, EC 3.1.3.11
   D-Fructose 1,6-bisphosphate + H2O => D-Fructose 6-phosphate + phosphate  (cytosol)
   Genes: 1182664.3.1252_10.peg or 1182664.3.249_8.peg or 1182664.3.4927_10.peg
   MetaNetX MNXR99465

13. Glucose-6-Phosphate Isomerase, EC 5.3.1.9
   D-Glucose 6-phosphate <=> D-Fructose 6-phosphate  (cytosol)
   Genes: 1182664.3.23_27.peg
   MetaNetX MNXR102535

14. phosphoglucomutase, EC 5.4.2.2
   beta D-Glucose 1-phosphate <=> beta-D-glucose 6-phosphate  (cytosol)
   Genes: (A1SM_RS10400 or WP_000775772.1) or (A1SM_RS10400 or WP_000775772.1)
   MetaNetX MNXR6562

15. Phosphoglucomutase, EC 5.4.2.2, 5.4.2.5, 5.4.2.8
   D-Glucose 1-phosphate <=> D-Glucose 6-phosphate  (cytosol)
   Genes: (WP_001295873.1 or A1SM_RS13930) or (A1SM_RS10400 or WP_000775772.1)
   KEGG R08639; MetaNetX MNXR102548

16. Salicin 6 phosphate glucohydrolase, EC 3.2.1.86
   H2O + Salicin 6-phosphate => 2-(Hydroxymethyl)phenol + beta-D-glucose 6-phosphate  (cytosol)
   Genes: A1SM_RS16745 or (WP_000078752.1 or A1SM_RS01795 or WP_001539434.1 or WP_001339296.1 or A1SM_RS17730) or (A1SM_RS01795 or WP_000078752.1 or A1SM_RS17730 or WP_001339296.1 or WP_001539434.1)
   MetaNetX MNXR54928

17. Arbutin 6-phosphate glucohydrolase, EC 3.2.1.86
   Arbutin 6-phosphate + H2O => D-Glucose 6-phosphate + Hydroquinone  (cytosol)
   Genes: WP_001339296.1 or A1SM_RS17730 or WP_001539434.1 or WP_000078752.1 or A1SM_RS01795
   MetaNetX MNXR80352

18. Arbutin 6-phosphate glucohydrolase, EC 3.2.1.86
   Arbutin 6-phosphate + H2O => beta-D-glucose 6-phosphate + Hydroquinone  (cytosol)
   Genes: A1SM_RS16745 or (A1SM_RS01795 or WP_000078752.1 or WP_001539434.1 or WP_001339296.1 or A1SM_RS17730) or (WP_001539434.1 or WP_001339296.1 or A1SM_RS17730 or A1SM_RS01795 or WP_000078752.1)
   MetaNetX MNXR79708

19. alpha-D-Hexose 1-phosphate 1,6-phosphomutase
   alpha-D-Hexose 1-phosphate <=> alpha-D-Hexose 6-phosphate  (cytosol)
   Genes: A1SM_RS10400 or WP_000775772.1

20. alcohol dehydrogenase (ethanol), EC 1.1.1.1, 1.1.1.71
   Ethanol + NAD+ <=> Acetaldehyde + H+ + NADH  (cytosol)
   Genes: (A1SM_RS15510 or A1SM_RS22450 or A1SM_RS02470 or A1SM_RS09860 or WP_001058819.1 or A1SM_RS11400 or A1SM_RS13990 or WP_001538461.1) or (A1SM_RS11400 or A1SM_RS13990 or WP_001538461.1 or A1SM_RS09860 or WP_001058819.1 or A1SM_RS02470 or A1SM_RS22450 or A1SM_RS15510)
   Rhea 25293; KEGG R00754; MetaNetX MNXR95725

21. Aldehyde Dehydrogenase (Acetaldehyde, NAD), EC 1.2.1.3, 1.2.1.5
   Acetaldehyde + H2O + NAD+ => Acetate + 2 H+ + NADH  (cytosol)
   Genes: WP_001075694.1 or WP_001540054.1 or WP_000153502.1 or WP_000115979.1
   Rhea 25297; KEGG R00710; MetaNetX MNXR95749

22. Acetyl Coenzyme A Synthetase, EC 6.2.1.1
   Acetate + ATP + CoA => Acetyl-CoA + AMP + Diphosphate  (cytosol)
   Genes: A1SM_RS23410 or WP_000078222.1
   Rhea 23179; KEGG R00235; MetaNetX MNXR95413

23. pyruvate dehydrogenase (dihydrolipoamide) reversible, EC 2.3.1.12
   S-Acetyldihydrolipoamide + CoA <=> Acetyl-CoA + dihydrolipoamide  (cytosol)
   Genes: A1SM_RS21315
   MetaNetX MNXR55828

24. pyruvate dehydrogenase (dihydrolipoamide dehydrogenase), EC 1.8.1.4
   dihydrolipoamide + NAD+ => H+ + lipoamide + NADH  (cytosol)
   Genes: A1SM_RS21310 or A1SM_RS23525 or A1SM_RS21310 or A1SM_RS15625
   MetaNetX MNXR55548

25. aldehyde dehydrogenase D glyceraldehyde NAD
   D-Glyceraldehyde + H2O + NAD+ => D-glycerate + 2 H+ + NADH  (cytosol)
   Genes: WP_000153502.1 or WP_000115979.1 or WP_001540054.1 or WP_001075694.1

26. 6-phospho-beta-glucosidase, EC 3.2.1.86
   6-Phospho-beta-D-glucosyl-(1,4)-D-glucose + H2O => D-Glucose 6-phosphate + D-glucose  (cytosol)
   Genes: (WP_001339296.1 or A1SM_RS17730 or WP_001539434.1 or WP_000078752.1 or A1SM_RS01795) or (WP_001539434.1 or A1SM_RS17730 or WP_001339296.1 or WP_000078752.1 or A1SM_RS01795)
   MetaNetX MNXR93692

27. aldose 1-epimerase (glucose), reversible, EC 5.1.3.3
   beta D-glucose <=> D-glucose  (cytosol)
   Genes: (WP_001167545.1 or A1SM_RS13695) or A1SM_RS13680
   MetaNetX MNXR93728

28. Hexokinase (D-Glucose:ATP), EC 2.7.1.1, 2.7.1.2
   ATP + D-glucose => ADP + D-Glucose 6-phosphate + H+  (cytosol)
   Genes: WP_000170355.1 or A1SM_RS04950
   Rhea 17828; KEGG R00299; MetaNetX MNXR100612

29. Enolase, EC 4.2.1.11
   D-Glycerate 2-phosphate <=> H2O + Phosphoenolpyruvate  (cytosol)
   Genes: 1182664.3.1423_3.peg
   Rhea 10167; KEGG R00658; MetaNetX MNXR97932

30. Pyruvate Kinase, EC 2.7.1.40
   ADP + H+ + Phosphoenolpyruvate => ATP + Pyruvate  (cytosol)
   Genes: 1182664.3.3117_36.peg or 1182664.3.3350_36.peg
   Rhea 18160; KEGG R00200; MetaNetX MNXR103371

31. L-Lactate Dehydrogenase, EC 1.1.1.27
   L-lactate + NAD+ <=> H+ + NADH + Pyruvate  (cytosol)
   Genes: A1SM_RS02365 or A1SM_RS02365
   Rhea 23447; KEGG R00703; MetaNetX MNXR101040

32. phosphoenolpyruvate synthase, EC 2.7.9.2
   ATP + H2O + Pyruvate => AMP + 2 H+ + Phosphoenolpyruvate + phosphate  (cytosol)
   Genes: WP_000069357.1 or A1SM_RS09005
   MetaNetX MNXR4414

33. fructose-1-phosphate kinase, EC 2.7.1.56
   ATP + D-Fructose 1-phosphate => ADP + D-Fructose 1,6-bisphosphate + H+  (cytosol)
   Genes: ((WP_000091263.1 or A1SM_RS05970) and unknown gene) or (WP_000053415.1 or A1SM_RS13690)
   MetaNetX MNXR2301

34. Glucose-1-phosphatase, irreversible
   D-Glucose 1-phosphate + H2O => D-glucose + phosphate  (cytosol)
   Genes: A1SM_RS12560

35. glucose-1-phosphate adenylyltransferase, EC 2.7.7.27
   ATP + D-Glucose 1-phosphate + H+ => ADP alpha-D-glucoside(2-) + Diphosphate  (cytosol)
   Genes: unknown gene and (A1SM_RS03265 or WP_000253975.1)
   MetaNetX MNXR33815

36. ATPD-glucose 6-phosphotransferase, EC 2.7.1.1
   ATP + beta D-glucose => ADP + beta-D-glucose 6-phosphate + H+  (cytosol)
   Genes: WP_000170355.1 or A1SM_RS04950
   MetaNetX MNXR5673

37. 3-Phospho-D-erythronate hydro-lyase
   3-Phospho-D-erythronate <=> H2O + Phosphoenol-4-deoxy-3-tetrulosonate  (cytosol)
   Genes: A1SM_RS05500 or WP_001255587.1

38. Phosphofructokinase, EC 2.7.1.11
   ATP + D-Tagatose 6-phosphate => ADP + H+ + D-Tagatose 1,6-biphosphate  (cytosol)
   Genes: (unknown gene and (A1SM_RS05970 or WP_000091263.1)) or A1SM_RS00490 or WP_001260307.1 or (WP_000053415.1 or A1SM_RS13690)
   MetaNetX MNXR4173

Genes: WP_001539434.1, WP_001339296.1, A1SM_RS17730, A1SM_RS01795, WP_000078752.1, A1SM_RS16745, A1SM_RS23410, WP_000078222.1, A1SM_RS12685, A1SM_RS10400, WP_000775772.1, A1SM_RS15510, A1SM_RS22450, A1SM_RS02470, A1SM_RS09860, WP_001058819.1, A1SM_RS11400, A1SM_RS13990, WP_001538461.1, WP_001075694.1, WP_001540054.1, WP_000153502.1, WP_000115979.1, A1SM_RS06605, A1SM_RS06525, 1182664.3.1423_3.peg, 1182664.3.1262_5.peg, 1182664.3.3717_4.peg, 1182664.3.1252_10.peg, 1182664.3.249_8.peg, 1182664.3.4927_10.peg, WP_000091263.1, A1SM_RS05970, WP_000053415.1, A1SM_RS13690, A1SM_RS12560, A1SM_RS23670, WP_000789981.1, WP_001167545.1, A1SM_RS13695, A1SM_RS13680, 1182664.3.2896_11.peg, A1SM_RS03265, WP_000253975.1, WP_000170355.1, A1SM_RS04950, A1SM_RS02365, A1SM_RS21315, A1SM_RS21310, A1SM_RS23525, A1SM_RS15625, A1SM_RS05500, WP_001255587.1, 1182664.3.3213_23.peg, 1182664.3.4918_22.peg, A1SM_RS00490, WP_001260307.1, 1182664.3.23_27.peg, 1182664.3.1261_30.peg, 1182664.3.2135_33.peg, 1182664.3.404_33.peg, WP_001295873.1, A1SM_RS13930, WP_000069357.1, A1SM_RS09005, 1182664.3.3117_36.peg, 1182664.3.3350_36.peg, 1182664.3.4921_45.peg

Subsystem: Glycolysis/gluconeogenesis